SRR9275122.asm1 (Gibbons-Lab/2021_microbiome_course_data): Nucleotide Metabolism
Organism: an organism or community that the file does not name
46 reactions and 19 genes.
The model file names no subsystems; reactions are grouped by the subsystem or pathway that their identifiers have in BiGG, VMH, KEGG or MetaCyc, so a group may be only a fragment of its pathway.

reaction | equation | compartment | EC | gene rule | PMID
Adenylate kinase (Inorganic triphosphate) | AMP + Inorganic triphosphate <-> ADP + Diphosphate | cytosol | 2.7.4.3 | k141_355_4 | -
Adenylate kinase (Inorganic triphosphate) | AMP + Inorganic triphosphate <-> ADP + Diphosphate | cytosol | - | k141_355_4 | -
NCAIR synthetase and NCAIR mutase | 5-amino-1-(5-phospho-D-ribosyl)imidazole + ATP + Bicarbonate -> 5-amino-1-(5-phospho-D-ribosyl)imidazole-4-carboxylate + ADP + H+ + Phosphate | cytosol | - | k141_216_30 | -
Aspartate carbamoyltransferase | L-Aspartate + Carbamoyl phosphate -> N-Carbamoyl-L-aspartate + H+ + Phosphate | cytosol | - | k141_179_6 | -
ATP pyridoxal 5'-phosphotransferase | ATP + Pyridoxamine -> ADP + Pyridoxamine 5'-phosphate + H+ | cytosol | - | k141_543_11 | -
DTTP cytidine 5'-phosphotransferase | Cytidine + DTTP <-> CMP + DTDP + H+ | cytosol | - | k141_236_6 | -
CMP deaminase | CMP + H2O + H+ -> Ammonium + UMP | cytosol | 3.5.4.12 | k141_423_1 or k141_548_27 | -
CTP synthase  NH3 | ATP + Ammonium + UTP -> ADP + CTP + 2 H+ + Phosphate | cytosol | 6.3.4.2 | k141_106_6 | -
Cytidine kinase (ATP) | ATP + Cytidine -> ADP + CMP + H+ | cytosol | - | k141_236_6 | -
Cytidine kinase (GTP) | Cytidine + GTP -> CMP + GDP + H+ | cytosol | - | k141_236_6 | -
Cytidylate kinase (dCMP,dGTP) | Cytidine + DGTP <-> CMP + DGDP + H+ | cytosol | - | k141_236_6 | -
DATP cytidine 5'-phosphotransferase | Cytidine + DATP -> CMP + DADP + H+ | cytosol | - | k141_236_6 | -
DATP uridine 5'-phosphotransferase | DATP + Uridine -> DADP + UMP + H+ | cytosol | - | k141_236_6 | -
DCTP cytidine 5'-phosphotransferase | Cytidine + DCTP -> CMP + DCDP + H+ | cytosol | - | k141_236_6 | -
DGTP uridine 5'-phosphotransferase | DGTP + Uridine -> DGDP + UMP + H+ | cytosol | - | k141_236_6 | -
Dihydoorotic acid dehydrogenase NAD | (S)-Dihydroorotate + NAD+ -> H+ + NADH + Orotate | cytosol | - | k141_122_8 or (k141_604_22 and k141_604_23) | -
Deoxyribokinase | ATP + Deoxyribose -> 2-Deoxy-D-ribose 5-phosphate + ADP + H+ | cytosol | - | k141_62_37 | -
DTTP uridine 5'-phosphotransferase | DTTP + Uridine -> DTDP + UMP + H+ | cytosol | - | k141_236_6 | -
DUTP cytidine 5'-phosphotransferase | Cytidine + DUTP -> CMP + DUDP + H+ | cytosol | - | k141_236_6 | -
DUTP uridine 5'-phosphotransferase | DUTP + Uridine -> DUDP + UMP + H+ | cytosol | - | k141_236_6 | -
Glutamyl-tRNA synthetase | ATP + L-Glutamate + TRNA (Glu) -> AMP + L-Glutamyl-tRNA(Glu) + Diphosphate | cytosol | - | k141_359_22 | -
5-Methylcytosine aminohydrolase | 5-Methylcytosine + H2O + H+ -> Ammonium + Thymine | cytosol | 3.5.4.1 | k141_381_72 | -
Nucleoside triphosphate pyrophosphorylase (ditp) | DITP(4-) + H2O -> DIMP C10H12N4O7P + Diphosphate + H+ | cytosol | - | k141_38_7 | -
Nucleoside triphosphate pyrophosphorylase (xtp) | H2O + XTP -> Diphosphate + Xanthosine 5'-phosphate + H+ | cytosol | - | k141_38_7 | -
Nucleoside triphosphate pyrophosphorylase (dgtp) | DGTP + H2O -> DGMP + Diphosphate + H+ | cytosol | - | k141_38_7 | -
Nucleoside triphosphate pyrophosphorylase (gtp) | GTP + H2O -> GMP + Diphosphate + H+ | cytosol | - | k141_38_7 | -
Nucleoside triphosphate pyrophosphorylase (utp) | H2O + UTP -> Diphosphate + UMP + H+ | cytosol | - | k141_38_7 | -
Nucleoside triphosphate pyrophosphorylase (itp) | H2O + ITP -> IMP + Diphosphate + H+ | cytosol | - | k141_38_7 | -
Purine-nucleoside phosphorylase (Adenosine) | Adenosine + Phosphate <-> Adenine + Alpha-D-Ribose 1-phosphate | cytosol | - | k141_393_1 | -
Purine-nucleoside phosphorylase (Deoxyadenosine) | Deoxyadenosine + Phosphate <-> 2-Deoxy-D-ribose 1-phosphate + Adenine | cytosol | - | k141_393_1 | -
Deoxyuridine phosphorylase | Deoxyuridine + Phosphate <-> 2-Deoxy-D-ribose 1-phosphate + Uracil | cytosol | - | k141_393_1 | -
Purine-nucleoside phosphorylase (Deoxyguanosine) | Deoxyguanosine + Phosphate <-> 2-Deoxy-D-ribose 1-phosphate + Guanine | cytosol | - | k141_393_1 | -
Purine-nucleoside phosphorylase (Deoxyinosine) | Deoxyinosine + Phosphate <-> 2-Deoxy-D-ribose 1-phosphate + Hypoxanthine | cytosol | - | k141_393_1 | -
Purine-nucleoside phosphorylase (Inosine) | Inosine + Phosphate <-> Hypoxanthine + Alpha-D-Ribose 1-phosphate | cytosol | - | k141_393_1 | -
Purine-nucleoside phosphorylase (Xanthosine) | Phosphate + Xanthosine <-> Alpha-D-Ribose 1-phosphate + Xanthine | cytosol | - | k141_393_1 | -
Purine-nucleoside phosphorylase (Guanosine) | Guanosine + Phosphate -> Guanine + Alpha-D-Ribose 1-phosphate | cytosol | - | k141_393_1 | -
Thymidine kinase (ATP:thymidine) | ATP + Thymidine -> ADP + DTMP + H+ | cytosol | - | k141_113_6 | -
UTP cytidine 5'-phosphotransferase | Cytidine + UTP -> CMP + UDP + H+ | cytosol | - | k141_236_6 | -
DCTP uridine 5'-phosphotransferase | DCTP + Uridine -> DCDP + UMP + H+ | cytosol | - | k141_236_6 | -
UTP uridine 5'-phosphotransferase | Uridine + UTP -> UDP + UMP + H+ | cytosol | - | k141_236_6 | -
Uridine kinase (ATP:Uridine) | ATP + Uridine -> ADP + UMP + H+ | cytosol | - | k141_236_6 | -
Uridine kinase (GTP:Uridine) | GTP + Uridine -> GDP + UMP + H+ | cytosol | - | k141_236_6 | -
Uridine kinase (ITP:Uridine) | ITP + Uridine -> IDP + UMP + H+ | cytosol | - | k141_236_6 | -
ITP cytidine 5'-phosphotransferase | Cytidine + ITP -> CMP + IDP + H+ | cytosol | - | k141_404_14 | -
Deoxyuridine kinase (ATP:Deoxyuridine) | ATP + Deoxyuridine -> ADP + DUMP + H+ | cytosol | - | k141_113_6 | -
5'-nucleotidase (dUMP) | DUMP + H2O -> Deoxyuridine + Phosphate | cytosol | - | k141_113_6 or k141_29_13 | -

Genes: k141_355_4, k141_216_30, k141_179_6, k141_543_11, k141_236_6, k141_423_1, k141_548_27, k141_106_6, k141_122_8, k141_604_22, k141_604_23, k141_62_37, k141_113_6, k141_393_1, k141_359_22, k141_381_72, k141_29_13, k141_38_7, k141_404_14